# Cardiolipin Biosynthesis CL(i-13:0/i-15:0/i-22:0/i-21:0) (SMP0058166, PW059091)

Organism: Homo sapiens
Category: Metabolite Pathway / Disease

## Summary
Cardiolipin (CL) is an important component of the inner mitochondrial membrane where it constitutes about 20% of the total lipid composition. It is essential for the optimal function of numerous enzymes that are involved in mitochondrial energy metabolism. (Wikipedia) Cardiolipin biosynthesis occurs mainly in the mitochondria, but there also exists an alternative synthesis route for CDP-diacylglycerol that takes place in the endoplasmic reticulum. This second route may supplement this pathway. All membrane-localized enzymes are coloured dark green in the image. First, dihydroxyacetone phosphate (or glycerone phosphate) from glycolysis is used by the cytosolic enzyme glycerol-3-phosphate dehydrogenase [NAD(+)] to synthesize sn-glycerol 3-phosphate. Second, the mitochondrial outer membrane enzyme glycerol-3-phosphate acyltransferase esterifies an acyl-group to the sn-1 position of sn-glycerol 3-phosphate to form 1-acyl-sn-glycerol 3-phosphate (lysophosphatidic acid or LPA). Third, the enzyme 1-acyl-sn-glycerol-3-phosphate acyltransferase converts LPA into phosphatidic acid (PA or 1,2-diacyl-sn-glycerol 3-phosphate) by esterifying an acyl-group to the sn-2 position of the glycerol backbone. PA is then transferred to the inner mitochondrial membrane to continue cardiolipin synthesis. Fourth, magnesium-dependent phosphatidate cytidylyltransferase catalyzes the conversion of PA into CDP-diacylglycerol. Fifth, CDP-diacylglycerol--glycerol-3-phosphate 3-phosphatidyltransferase synthesizes phosphatidylglycerophosphate (PGP). Sixth, phosphatidylglycerophosphatase and protein-tyrosine phosphatase dephosphorylates PGP to form phosphatidylglycerol (PG). Last, cardiolipin synthase catalyzes the synthesis of cardiolipin by transferring a phosphatidyl group from a second CDP-diacylglycerol to PG. It requires a divalent metal cation cofactor. Newly synthesized cardiolipins undergo remodeling, a process carried out by the enzyme tafazzin. A mutated tafazzin gene disrupts this post-synthetic remodeling and causes Barth syndrome (BTHS), an X-linked human disease (PMID: 16973164). BTHS patients seem to lack acyl specificity and consequently, many potential cardiolipin species can exist (PMID: 16226238).

## Proteins
Phosphatidate cytidylyltransferase 2 (CDS2, O95674); Cardiolipin synthase (CRLS1, Q9UJA2); CDP-diacylglycerol--glycerol-3-phosphate 3-phosphatidyltransferase, mitochondrial (PGS1, Q32NB8); Glycerol-3-phosphate acyltransferase 1, mitochondrial (GPAM, Q9HCL2); Glycerol-3-phosphate dehydrogenase [NAD(+)], cytoplasmic (GPD1, P21695); Phosphatidylglycerophosphatase and protein-tyrosine phosphatase 1 (PTPMT1, Q8WUK0); 1-acyl-sn-glycerol-3-phosphate acyltransferase epsilon (AGPAT5, Q9NUQ2)

## Metabolites
CDP-DG(i-13:0/i-15:0); CDP-DG(i-22:0/i-21:0); CL(i-13:0/i-15:0/i-22:0/i-21:0); Coenzyme A; Cytidine monophosphate; Cytidine triphosphate; Dihydroxyacetone phosphate; Glycerol 3-phosphate; Hydrogen Ion; Isopentadecanoyl-CoA; Isotridecanoyl-CoA; LPA(i-13:0/0:0); NAD; NADH; PA(i-13:0/i-15:0); PG(i-13:0/i-15:0); PGP(i-13:0/i-15:0); Phosphate; Pyrophosphate; Water

## Reactions and transport
1. NADH + Dihydroxyacetone phosphate + Hydrogen Ion => NAD + Glycerol 3-phosphate; catalyst: Glycerol-3-phosphate dehydrogenase [NAD(+)], cytoplasmic (GPD1)
2. Isotridecanoyl-CoA + Glycerol 3-phosphate => Coenzyme A + LPA(i-13:0/0:0); catalyst: Glycerol-3-phosphate acyltransferase 1, mitochondrial (GPAM)
3. LPA(i-13:0/0:0) + Isopentadecanoyl-CoA => Coenzyme A + PA(i-13:0/i-15:0); catalyst: 1-acyl-sn-glycerol-3-phosphate acyltransferase epsilon (AGPAT5)
4. PA(i-13:0/i-15:0) + Cytidine triphosphate => CDP-DG(i-13:0/i-15:0) + Pyrophosphate; catalyst: Phosphatidate cytidylyltransferase 2 (CDS2); EC 2.7.7.41
5. CDP-DG(i-13:0/i-15:0) + Glycerol 3-phosphate => Cytidine monophosphate + PGP(i-13:0/i-15:0); catalyst: CDP-diacylglycerol--glycerol-3-phosphate 3-phosphatidyltransferase, mitochondrial (PGS1); EC 2.7.8.5
6. Water + PGP(i-13:0/i-15:0) => PG(i-13:0/i-15:0) + Phosphate; catalyst: Phosphatidylglycerophosphatase and protein-tyrosine phosphatase 1 (PTPMT1)
7. PG(i-13:0/i-15:0) + CDP-DG(i-22:0/i-21:0) => Cytidine monophosphate + CL(i-13:0/i-15:0/i-22:0/i-21:0); catalyst: Cardiolipin synthase (CRLS1)

## Linked pathways
Glycolysis via Dihydroxyacetone phosphate

## References
PMID 16678169, PMID 21173190, PMID 22409430, PMID 18238778, PMID 16460752, PMID 24549054, PMID 7772607, PMID 14702039, PMID 17974005